Glycerophospholipid Metabolism in Escherichia coli str. K-12 substr. MG1655 (part 1 of 2)
Subsystem of model (coltonlloyd/OptAux), a genome-scale metabolic model of Escherichia coli str. K-12 substr. MG1655. It holds 246 reactions and 24 genes.

- Phosphate + Dodecanoyl-ACP (n-C12:0ACP) + H+ -> Dodecanoly-phosphate (n-C12:0) + Acyl carrier protein in the cytosol. Acyl-(acyl carrier protein):phosphate acyltransferase (C12:0), encoded by acpP and plsX.
- Dodecanoly-phosphate (n-C12:0) + Glycerol 3-phosphate -> Phosphate + H+ + 1-dodecanoyl-sn-glycerol 3-phosphate in the cytosol. Acyl-phosphate:glycerol-3-phosphate acyltransferase (C12:0), encoded by plsY.
- 1-dodecanoyl-sn-glycerol 3-phosphate + Dodecanoyl-ACP (n-C12:0ACP) -> Acyl carrier protein + 1,2-didodecanoyl-sn-glycerol 3-phosphate in the cytosol. 1-tetradecanoyl-sn-glycerol 3-phosphate O-acyltransferase (n-C12:0) (EC 2.3.1.51), encoded by plsC.
- CTP + 1,2-didodecanoyl-sn-glycerol 3-phosphate + H+ -> CDP-1,2-didodecanoylglycerol + Diphosphate in the cytosol. CDP-diacylglycerol synthetase (n-C12:0) (EC 2.7.7.41), encoded by cdsA.
- CDP-1,2-didodecanoylglycerol + H2O -> CMP + 2 H+ + 1,2-didodecanoyl-sn-glycerol 3-phosphate in the cytosol. CDP-Diacylglycerol pyrophostatase (n-C12:0) (EC 3.6.1.26), encoded by cdh.
- H2O + 1,2-didodecanoyl-sn-glycerol 3-phosphate -> Phosphate + 1,2-Diacyl-sn-glycerol (didodecanoyl, n-C12:0) in the cytosol. Phosphatidate phosphatase (n-C12:0), encoded by pgpB.
- 1,2-Diacyl-sn-glycerol (didodecanoyl, n-C12:0) + ATP -> H+ + ADP + 1,2-didodecanoyl-sn-glycerol 3-phosphate in the cytosol. Diacylglycerol kinase (n-C12:0), encoded by dgkA.
- CDP-1,2-didodecanoylglycerol + Glycerol 3-phosphate -> H+ + Phosphatidylglycerophosphate (didodecanoyl, n-C12:0) + CMP in the cytosol. Phosphatidylglycerol synthase (n-C12:0) (EC 2.7.8.5), encoded by pgsA.
- H2O + Phosphatidylglycerophosphate (didodecanoyl, n-C12:0) -> Phosphate + Phosphatidylglycerol (didodecanoyl, n-C12:0) in the cytosol. Phosphatidylglycerol phosphate phosphatase (n-C14:0) (EC 3.1.3.27), encoded by pgpB or pgpA.
- 2-Acyl-sn-glycero-3-phosphoethanolamine (n-C12:0) + Phosphatidylglycerol (didodecanoyl, n-C12:0) -> Sn-Glycero-3-phosphoethanolamine + Acyl phosphatidylglycerol (n-C12:0) in the cytosol. Lysophospholipase L2 (acyltransferase, 2-acyl-glycerophosphoethanolamine, n-C12:0), encoded by pldB.
- H2O + Sn-Glycero-3-phosphoethanolamine -> Glycerol 3-phosphate + H+ + Ethanolamine in the cytosol. Glycerophosphodiester phosphodiesterase (Glycerophosphoethanolamine) (EC 3.1.4.2, 3.1.4.46), encoded by ugpQ.
- Glycerol 3-phosphate + Tetradecanoyl-phosphate (n-C14:0) -> 1-tetradecanoyl-sn-glycerol 3-phosphate + Phosphate + H+ in the cytosol. Acyl-phosphate:glycerol-3-phosphate acyltransferase (C14:0), encoded by plsY.
- 1-tetradecanoyl-sn-glycerol 3-phosphate + Myristoyl-ACP (n-C14:0ACP) -> 1,2-ditetradecanoyl-sn-glycerol 3-phosphate + Acyl carrier protein in the cytosol. 1-tetradecanoyl-sn-glycerol 3-phosphate O-acyltransferase (n-C14:0) (EC 2.3.1.51), encoded by plsC.
- CTP + 1,2-ditetradecanoyl-sn-glycerol 3-phosphate + H+ -> CDP-1,2-ditetradecanoylglycerol + Diphosphate in the cytosol. CDP-diacylglycerol synthetase (n-C14:0) (EC 2.7.7.41), encoded by cdsA.
- CDP-1,2-ditetradecanoylglycerol + H2O -> 1,2-ditetradecanoyl-sn-glycerol 3-phosphate + 2 H+ + CMP in the cytosol. CDP-Diacylglycerol pyrophostatase (n-C14:0) (EC 3.6.1.26), encoded by cdh.
- H2O + 1,2-ditetradecanoyl-sn-glycerol 3-phosphate -> Phosphate + 1,2-Diacyl-sn-glycerol (ditetradecanoyl, n-C14:0) in the cytosol. Phosphatidate phosphatase (n-C14:0), encoded by pgpB.
- 1,2-Diacyl-sn-glycerol (ditetradecanoyl, n-C14:0) + ATP -> 1,2-ditetradecanoyl-sn-glycerol 3-phosphate + H+ + ADP in the cytosol. Diacylglycerol kinase (n-C14:0), encoded by dgkA.
- CDP-1,2-ditetradecanoylglycerol + Glycerol 3-phosphate -> Phosphatidylglycerophosphate (ditetradecanoyl, n-C14:0) + H+ + CMP in the cytosol. Phosphatidylglycerol synthase (n-C14:0), encoded by pgsA.
- Phosphatidylglycerophosphate (ditetradecanoyl, n-C14:0) + H2O -> Phosphatidylglycerol (ditetradecanoyl, n-C14:0) + Phosphate in the cytosol. Phosphatidylglycerol phosphate phosphatase (n-C14:0), encoded by pgpB or pgpA.
- Phosphatidylglycerol (ditetradecanoyl, n-C14:0) + 2-Acyl-sn-glycero-3-phosphoethanolamine (n-C14:0) -> Acyl phosphatidylglycerol (n-C14:0) + Sn-Glycero-3-phosphoethanolamine in the cytosol. Lysophospholipase L2 (acyltransferase, 2-acyl-glycerophosphoethanolamine, n-C14:0), encoded by pldB.
- Phosphatidylglycerol (ditetradecanoyl, n-C14:0) + 2-Acyl-sn-glycero-3-phosphoglycerol (n-C14:0) -> Acyl phosphatidylglycerol (n-C14:0) + Glycerophosphoglycerol in the cytosol. Lysophospholipase L2 (acyltransferase, 2-acyl-glycerophosphoglycerol, n-C14:0), encoded by pldB.
- Glycerophosphoglycerol + H2O -> Glycerol 3-phosphate + H+ + Glycerol in the cytosol. Glycerophosphodiester phosphodiesterase (Glycerophosphoglycerol) (EC 3.1.4.46), encoded by ugpQ.
- Tetradecanoyl-phosphate (n-C14:1) + Glycerol 3-phosphate -> Phosphate + H+ + 1-tetradec-7-enoyl-sn-glycerol 3-phosphate in the cytosol. Acyl-phosphate:glycerol-3-phosphate acyltransferase (C14:1), encoded by plsY.
- Cis-tetradec-7-enoyl-[acyl-carrier protein] (n-C14:1) + 1-tetradec-7-enoyl-sn-glycerol 3-phosphate -> 1,2-ditetradec-7-enoyl-sn-glycerol 3-phosphate + Acyl carrier protein in the cytosol. 1-tetradec-7-enoyl-sn-glycerol 3-phosphate O-acyltransferase (n-C14:1) (EC 2.3.1.51), encoded by plsC.
- CTP + 1,2-ditetradec-7-enoyl-sn-glycerol 3-phosphate + H+ -> Diphosphate + CDP-1,2-ditetradec-7-enoylglycerol in the cytosol. CDP-diacylglycerol synthetase (n-C14:1) (EC 2.7.7.41), encoded by cdsA.
- H2O + CDP-1,2-ditetradec-7-enoylglycerol -> 1,2-ditetradec-7-enoyl-sn-glycerol 3-phosphate + CMP + 2 H+ in the cytosol. CDP-Diacylglycerol pyrophostatase (n-C14:1) (EC 3.6.1.26), encoded by cdh.
- H2O + 1,2-ditetradec-7-enoyl-sn-glycerol 3-phosphate -> Phosphate + 1,2-Diacyl-sn-glycerol (ditetradec-7-enoyl, n-C14:1) in the cytosol. Phosphatidate phosphatase (n-C14:1), encoded by pgpB.
- 1,2-Diacyl-sn-glycerol (ditetradec-7-enoyl, n-C14:1) + ATP -> 1,2-ditetradec-7-enoyl-sn-glycerol 3-phosphate + H+ + ADP in the cytosol. Diacylglycerol kinase (n-C14:1), encoded by dgkA.
- Glycerol 3-phosphate + CDP-1,2-ditetradec-7-enoylglycerol -> Phosphatidylglycerophosphate (ditetradec-7-enoyl, n-C14:1) + H+ + CMP in the cytosol. Phosphatidylglycerol synthase (n-C14:1), encoded by pgsA.
- Phosphatidylglycerophosphate (ditetradec-7-enoyl, n-C14:1) + H2O -> Phosphatidylglycerol (ditetradec-7-enoyl, n-C14:1) + Phosphate in the cytosol. Phosphatidylglycerol phosphate phosphatase (n-C14:1), encoded by pgpB or pgpA.
- Phosphatidylglycerol (ditetradec-7-enoyl, n-C14:1) + 2-Acyl-sn-glycero-3-phosphoethanolamine (n-C14:1) -> Acyl phosphatidylglycerol (n-C14:1) + Sn-Glycero-3-phosphoethanolamine in the cytosol. Lysophospholipase L2 (acyltransferase, 2-acyl-glycerophosphoethanolamine, n-C14:1), encoded by pldB.
- Phosphatidylglycerol (ditetradec-7-enoyl, n-C14:1) + 2-Acyl-sn-glycero-3-phosphoglycerol (n-C14:1) -> Glycerophosphoglycerol + Acyl phosphatidylglycerol (n-C14:1) in the cytosol. Lysophospholipase L2 (acyltransferase, 2-acyl-glycerophosphoglycerol, n-C14:1), encoded by pldB.
- L-Serine + CDP-1,2-ditetradec-7-enoylglycerol -> Phosphatidylserine (ditetradec-7-enoyl, n-C14:1) + H+ + CMP in the cytosol. Phosphatidylserine syntase (n-C14:1), encoded by pssA.
- Phosphatidylserine (ditetradec-7-enoyl, n-C14:1) + H+ -> CO2 + Phosphatidylethanolamine (ditetradec-7-enoyl, n-C14:1) in the cytosol. Phosphatidylserine decarboxylase (n-C14:1), encoded by psd.
- Glycerol 3-phosphate + Hexadecanoyl-phosphate (n-C16:0) -> 1-hexadecanoyl-sn-glycerol 3-phosphate + Phosphate + H+ in the cytosol. Acyl-phosphate:glycerol-3-phosphate acyltransferase (C16:0), encoded by plsY.
- 1-hexadecanoyl-sn-glycerol 3-phosphate + Palmitoyl-ACP (n-C16:0ACP) -> 1,2-dihexadecanoyl-sn-glycerol 3-phosphate + Acyl carrier protein in the cytosol. 1-hexadecanoyl-sn-glycerol 3-phosphate O-acyltransferase (n-C16:0) (EC 2.3.1.51), encoded by plsC.
- CTP + 1,2-dihexadecanoyl-sn-glycerol 3-phosphate + H+ -> Diphosphate + CDP-1,2-dihexadecanoylglycerol in the cytosol. CDP-diacylglycerol synthetase (n-C16:0) (EC 2.7.7.41), encoded by cdsA.
- H2O + CDP-1,2-dihexadecanoylglycerol -> 1,2-dihexadecanoyl-sn-glycerol 3-phosphate + CMP + 2 H+ in the cytosol. CDP-Diacylglycerol pyrophostatase (n-C16:0) (EC 3.6.1.26), encoded by cdh.
- 1,2-dihexadecanoyl-sn-glycerol 3-phosphate + H2O -> 1,2-Diacyl-sn-glycerol (dihexadecanoyl, n-C16:0) + Phosphate in the cytosol. Phosphatidate phosphatase (n-C16:0) (EC 3.1.3.4), encoded by pgpB.
- 1,2-Diacyl-sn-glycerol (dihexadecanoyl, n-C16:0) + ATP -> 1,2-dihexadecanoyl-sn-glycerol 3-phosphate + H+ + ADP in the cytosol. Diacylglycerol kinase (n-C16:0) (EC 2.7.1.107), encoded by dgkA.
- Glycerol 3-phosphate + CDP-1,2-dihexadecanoylglycerol -> CMP + Phosphatidylglycerophosphate (dihexadecanoyl, n-C16:0) + H+ in the cytosol. Phosphatidylglycerol synthase (n-C16:0) (EC 2.7.8.5), encoded by pgsA.
- H2O + Phosphatidylglycerophosphate (dihexadecanoyl, n-C16:0) -> Phosphatidylglycerol (dihexadecanoyl, n-C16:0) + Phosphate in the cytosol. Phosphatidylglycerol phosphate phosphatase (n-C16:0) (EC 3.1.3.27), encoded by pgpA or pgpB.
- Phosphatidylglycerol (dihexadecanoyl, n-C16:0) + 2-Acyl-sn-glycero-3-phosphoethanolamine (n-C16:0) -> Acyl phosphatidylglycerol (n-C16:0) + Sn-Glycero-3-phosphoethanolamine in the cytosol. Lysophospholipase L2 (acyltransferase, 2-acyl-glycerophosphoethanolamine, n-C16:0), encoded by pldB.
- 2-Acyl-sn-glycero-3-phosphoglycerol (n-C16:0) + Phosphatidylglycerol (dihexadecanoyl, n-C16:0) -> Glycerophosphoglycerol + Acyl phosphatidylglycerol (n-C16:0) in the cytosol. Lysophospholipase L2 (acyltransferase, 2-acyl-glycerophosphoglycerol, n-C16:0), encoded by pldB.
- L-Serine + CDP-1,2-dihexadecanoylglycerol -> CMP + H+ + Phosphatidylserine (dihexadecanoyl, n-C16:0) in the cytosol. Phosphatidylserine syntase (n-C16:0) (EC 2.7.8.8), encoded by pssA.
- H+ + Phosphatidylserine (dihexadecanoyl, n-C16:0) -> CO2 + Phosphatidylethanolamine (dihexadecanoyl, n-C16:0) in the cytosol. Phosphatidylserine decarboxylase (n-C16:0) (EC 4.1.1.65), encoded by psd.
- Glycerol 3-phosphate + Hexadecanoyl-phosphate (n-C16:1) -> 1-hexadec-9-enoyl-sn-glycerol 3-phosphate + Phosphate + H+ in the cytosol. Acyl-phosphate:glycerol-3-phosphate acyltransferase (C16:1), encoded by plsY.
- 1-hexadec-9-enoyl-sn-glycerol 3-phosphate + Cis-hexadec-9-enoyl-[acyl-carrier protein] (n-C16:1) -> 1,2-dihexadec-9-enoyl-sn-glycerol 3-phosphate + Acyl carrier protein in the cytosol. 1-hexadec-7-enoyl-sn-glycerol 3-phosphate O-acyltransferase (n-C16:1) (EC 2.3.1.51), encoded by plsC.
- 1,2-dihexadec-9-enoyl-sn-glycerol 3-phosphate + CTP + H+ -> Diphosphate + CDP-1,2-dihexadec-9-enoylglycerol in the cytosol. CDP-diacylglycerol synthetase (n-C16:1) (EC 2.7.7.41), encoded by cdsA.
- H2O + CDP-1,2-dihexadec-9-enoylglycerol -> 1,2-dihexadec-9-enoyl-sn-glycerol 3-phosphate + 2 H+ + CMP in the cytosol. CDP-Diacylglycerol pyrophostatase (n-C16:1) (EC 3.6.1.26), encoded by cdh.
- 1,2-dihexadec-9-enoyl-sn-glycerol 3-phosphate + H2O -> 1,2-Diacyl-sn-glycerol (dihexadec-9-enoyl, n-C16:1) + Phosphate in the cytosol. Phosphatidate phosphatase (n-C16:1), encoded by pgpB.
- 1,2-Diacyl-sn-glycerol (dihexadec-9-enoyl, n-C16:1) + ATP -> 1,2-dihexadec-9-enoyl-sn-glycerol 3-phosphate + H+ + ADP in the cytosol. Diacylglycerol kinase (n-C16:1), encoded by dgkA.
- Glycerol 3-phosphate + CDP-1,2-dihexadec-9-enoylglycerol -> H+ + Phosphatidylglycerophosphate (dihexadec-9-enoyl, n-C16:1) + CMP in the cytosol. Phosphatidylglycerol synthase (n-C16:1) (EC 2.7.8.5), encoded by pgsA.
- Phosphatidylglycerophosphate (dihexadec-9-enoyl, n-C16:1) + H2O -> Phosphatidylglycerol (dihexadec-9-enoyl, n-C16:1) + Phosphate in the cytosol. Phosphatidylglycerol phosphate phosphatase (n-C16:1) (EC 3.1.3.27), encoded by pgpB or pgpA.
- Phosphatidylglycerol (dihexadec-9-enoyl, n-C16:1) + 2 S-Adenosyl-L-methionine -> Cyclopropane phosphatidylglycerol (dihexadec-9,10-cyclo-anoyl, n-C16:0 cyclo) + 2 S-Adenosyl-L-homocysteine + 2 H+ in the cytosol. Cyclopropane fatty acid synthase (Phosphatidylglycerol, n-C16:0) (EC 2.1.1.79), encoded by cfa.
- 2-Acyl-sn-glycero-3-phosphoethanolamine (n-C16:1) + Phosphatidylglycerol (dihexadec-9-enoyl, n-C16:1) -> Acyl phosphatidylglycerol (n-C16:1) + Sn-Glycero-3-phosphoethanolamine in the cytosol. Lysophospholipase L2 (acyltransferase, 2-acyl-glycerophosphoethanolamine, n-C16:1), encoded by pldB.
- Phosphatidylglycerol (dihexadec-9-enoyl, n-C16:1) + 2-Acyl-sn-glycero-3-phosphoglycerol (n-C16:1) -> Glycerophosphoglycerol + Acyl phosphatidylglycerol (n-C16:1) in the cytosol. Lysophospholipase L2 (acyltransferase, 2-acyl-glycerophosphoglycerol, n-C16:1), encoded by pldB.
- L-Serine + CDP-1,2-dihexadec-9-enoylglycerol -> H+ + Phosphatidylserine (dihexadec-9-enoyl, n-C16:1) + CMP in the cytosol. Phosphatidylserine syntase (n-C16:1) (EC 2.7.8.8), encoded by pssA.
- H+ + Phosphatidylserine (dihexadec-9-enoyl, n-C16:1) -> CO2 + Phosphatidylethanolamine (dihexadec-9enoyl, n-C16:1) in the cytosol. Phosphatidylserine decarboxylase (n-C16:1) (EC 4.1.1.65), encoded by psd.
- Phosphatidylethanolamine (dihexadec-9enoyl, n-C16:1) + 2 S-Adenosyl-L-methionine -> 2 S-Adenosyl-L-homocysteine + Cyclopropane phosphatidylethanolamine (dihexadec-9,10-cyclo-anoyl, n-C16:0 cyclo) + 2 H+ in the cytosol. Cyclopropane fatty acid synthase (Phosphatidylethanolamine, n-C16:0) (EC 2.1.1.79), encoded by cfa.
- Glycerol 3-phosphate + Octadecanoyl-phosphate (n-C18:0) -> Phosphate + H+ + 1-octadecanoyl-sn-glycerol 3-phosphate in the cytosol. Acyl-phosphate:glycerol-3-phosphate acyltransferase (C18:0), encoded by plsY.
- Octadecanoyl-ACP (n-C18:0ACP) + 1-octadecanoyl-sn-glycerol 3-phosphate -> Acyl carrier protein + 1,2-dioctadecanoyl-sn-glycerol 3-phosphate in the cytosol. 1-octadecanoyl-sn-glycerol 3-phosphate O-acyltransferase (n-C18:0) (EC 2.3.1.51), encoded by plsC.
- CTP + 1,2-dioctadecanoyl-sn-glycerol 3-phosphate + H+ -> Diphosphate + CDP-1,2-dioctadecanoylglycerol in the cytosol. CDP-diacylglycerol synthetase (n-C18:0) (EC 2.7.7.41), encoded by cdsA.
- CDP-1,2-dioctadecanoylglycerol + H2O -> CMP + 2 H+ + 1,2-dioctadecanoyl-sn-glycerol 3-phosphate in the cytosol. CDP-Diacylglycerol pyrophostatase (n-C18:0) (EC 3.6.1.26), encoded by cdh.
- H2O + 1,2-dioctadecanoyl-sn-glycerol 3-phosphate -> 1,2-Diacyl-sn-glycerol (dioctadecanoyl, n-C18:0) + Phosphate in the cytosol. Phosphatidate phosphatase (n-C18:0), encoded by pgpB.
- 1,2-Diacyl-sn-glycerol (dioctadecanoyl, n-C18:0) + ATP -> H+ + ADP + 1,2-dioctadecanoyl-sn-glycerol 3-phosphate in the cytosol. Diacylglycerol kinase (n-C18:0), encoded by dgkA.
- Glycerol 3-phosphate + CDP-1,2-dioctadecanoylglycerol -> Phosphatidylglycerophosphate (dioctadecanoyl, n-C18:0) + H+ + CMP in the cytosol. Phosphatidylglycerol synthase (n-C18:0) (EC 2.7.8.5), encoded by pgsA.
- H2O + Phosphatidylglycerophosphate (dioctadecanoyl, n-C18:0) -> Phosphate + Phosphatidylglycerol (dioctadecanoyl, n-C18:0) in the cytosol. Phosphatidylglycerol phosphate phosphatase (n-C18:0) (EC 3.1.3.27), encoded by pgpA or pgpB.
- 2-Acyl-sn-glycero-3-phosphoethanolamine (n-C18:0) + Phosphatidylglycerol (dioctadecanoyl, n-C18:0) -> Acyl phosphatidylglycerol (n-C18:0) + Sn-Glycero-3-phosphoethanolamine in the cytosol. Lysophospholipase L2 (acyltransferase, 2-acyl-glycerophosphoethanolamine, n-C18:0), encoded by pldB.
- Phosphatidylglycerol (dioctadecanoyl, n-C18:0) + 2-Acyl-sn-glycero-3-phosphoglycerol (n-C18:0) -> Glycerophosphoglycerol + Acyl phosphatidylglycerol (n-C18:0) in the cytosol. Lysophospholipase L2 (acyltransferase, 2-acyl-glycerophosphoglycerol, n-C18:0), encoded by pldB.
- CDP-1,2-dioctadecanoylglycerol + L-Serine -> Phosphatidylserine (dioctadecanoyl, n-C18:0) + H+ + CMP in the cytosol. Phosphatidylserine syntase (n-C18:0) (EC 2.7.8.8), encoded by pssA.
- Phosphatidylserine (dioctadecanoyl, n-C18:0) + H+ -> CO2 + Phosphatidylethanolamine (dioctadecanoyl, n-C18:0) in the cytosol. Phosphatidylserine decarboxylase (n-C18:0) (EC 4.1.1.65), encoded by psd.
- Glycerol 3-phosphate + Octadecanoyl-phosphate (n-C18:1) -> 1-octadec-11-enoyl-sn-glycerol 3-phosphate + Phosphate + H+ in the cytosol. Acyl-phosphate:glycerol-3-phosphate acyltransferase (C18:1), encoded by plsY.
- 1-octadec-11-enoyl-sn-glycerol 3-phosphate + Cis-octadec-11-enoyl-[acyl-carrier protein] (n-C18:1) -> Acyl carrier protein + 1,2-dioctadec-11-enoyl-sn-glycerol 3-phosphate in the cytosol. 1-octadec-7-enoyl-sn-glycerol 3-phosphate O-acyltransferase (n-C18:1) (EC 2.3.1.51), encoded by plsC.
- CTP + 1,2-dioctadec-11-enoyl-sn-glycerol 3-phosphate + H+ -> Diphosphate + CDP-1,2-dioctadec-11-enoylglycerol in the cytosol. CDP-diacylglycerol synthetase (n-C18:1) (EC 2.7.7.41), encoded by cdsA.
- H2O + CDP-1,2-dioctadec-11-enoylglycerol -> 2 H+ + 1,2-dioctadec-11-enoyl-sn-glycerol 3-phosphate + CMP in the cytosol. CDP-Diacylglycerol pyrophostatase (n-C18:1) (EC 3.6.1.26), encoded by cdh.
- H2O + 1,2-dioctadec-11-enoyl-sn-glycerol 3-phosphate -> 1,2-Diacyl-sn-glycerol (dioctadec-11-enoyl, n-C18:1) + Phosphate in the cytosol. Phosphatidate phosphatase (n-C18:1), encoded by pgpB.
- 1,2-Diacyl-sn-glycerol (dioctadec-11-enoyl, n-C18:1) + ATP -> H+ + 1,2-dioctadec-11-enoyl-sn-glycerol 3-phosphate + ADP in the cytosol. Diacylglycerol kinase (n-C18:1), encoded by dgkA.
- Glycerol 3-phosphate + CDP-1,2-dioctadec-11-enoylglycerol -> H+ + Phosphatidylglycerophosphate (dioctadec-11-enoyl, n-C18:1) + CMP in the cytosol. Phosphatidylglycerol synthase (n-C18:1) (EC 2.7.8.5), encoded by pgsA.
- H2O + Phosphatidylglycerophosphate (dioctadec-11-enoyl, n-C18:1) -> Phosphate + Phosphatidylglycerol (dioctadec-11-enoyl, n-C18:1) in the cytosol. Phosphatidylglycerol phosphate phosphatase (n-C18:1) (EC 3.1.3.27), encoded by pgpB or pgpA.
- Phosphatidylglycerol (dioctadec-11-enoyl, n-C18:1) + 2 S-Adenosyl-L-methionine -> 2 S-Adenosyl-L-homocysteine + Cyclopropane phosphatidylglycerol (dioctadec-11,12-cyclo-anoyl, n-C18:0 cyclo) + 2 H+ in the cytosol. Cyclopropane fatty acid synthase (Phosphatidylglycerol, n-C18:0) (EC 2.1.1.79), encoded by cfa.
- 2-Acyl-sn-glycero-3-phosphoethanolamine (n-C18:1) + Phosphatidylglycerol (dioctadec-11-enoyl, n-C18:1) -> Acyl phosphatidylglycerol (n-C18:1) + Sn-Glycero-3-phosphoethanolamine in the cytosol. Lysophospholipase L2 (acyltransferase, 2-acyl-glycerophosphoethanolamine, n-C18:1), encoded by pldB.
- Phosphatidylglycerol (dioctadec-11-enoyl, n-C18:1) + 2-Acyl-sn-glycero-3-phosphoglycerol (n-C18:1) -> Acyl phosphatidylglycerol (n-C18:1) + Glycerophosphoglycerol in the cytosol. Lysophospholipase L2 (acyltransferase, 2-acyl-glycerophosphoglycerol, n-C18:1), encoded by pldB.
- L-Serine + CDP-1,2-dioctadec-11-enoylglycerol -> Phosphatidylserine (dioctadec-11-enoyl, n-C18:1) + H+ + CMP in the cytosol. Phosphatidylserine syntase (n-C18:1) (EC 2.7.8.8), encoded by pssA.
- Phosphatidylserine (dioctadec-11-enoyl, n-C18:1) + H+ -> Phosphatidylethanolamine (dioctadec-11-enoyl, n-C18:1) + CO2 in the cytosol. Phosphatidylserine decarboxylase (n-C18:1) (EC 4.1.1.65), encoded by psd.
- Phosphatidylethanolamine (dioctadec-11-enoyl, n-C18:1) + 2 S-Adenosyl-L-methionine -> Cyclopropane phosphatidylethanolamine (dioctadec-11,12-cyclo-anoyl, n-C18:0 cyclo) + 2 S-Adenosyl-L-homocysteine + 2 H+ in the cytosol. Cyclopropane fatty acid synthase (Phosphatidylethanolamine, n-C18:0) (EC 2.1.1.79), encoded by cfa.
- Glycerol 3-phosphate + Dodecanoyl-ACP (n-C12:0ACP) -> 1-dodecanoyl-sn-glycerol 3-phosphate + Acyl carrier protein in the cytosol. Glycerol-3-phosphate acyltransferase (C12:0) (EC 2.3.1.15), encoded by acpP and plsB.
- Glycerol 3-phosphate + Myristoyl-ACP (n-C14:0ACP) -> 1-tetradecanoyl-sn-glycerol 3-phosphate + Acyl carrier protein in the cytosol. Glycerol-3-phosphate acyltransferase (C14:0) (EC 2.3.1.15), encoded by acpP and plsB.
- Cis-tetradec-7-enoyl-[acyl-carrier protein] (n-C14:1) + Glycerol 3-phosphate -> Acyl carrier protein + 1-tetradec-7-enoyl-sn-glycerol 3-phosphate in the cytosol. Glycerol-3-phosphate acyltransferase (C14:1) (EC 2.3.1.15), encoded by acpP and plsB.
- Glycerol 3-phosphate + Palmitoyl-ACP (n-C16:0ACP) -> Acyl carrier protein + 1-hexadecanoyl-sn-glycerol 3-phosphate in the cytosol. Glycerol-3-phosphate acyltransferase (C16:0) (EC 2.3.1.15), encoded by acpP and plsB.
- Glycerol 3-phosphate + Cis-hexadec-9-enoyl-[acyl-carrier protein] (n-C16:1) -> 1-hexadec-9-enoyl-sn-glycerol 3-phosphate + Acyl carrier protein in the cytosol. Glycerol-3-phosphate acyltransferase (C16:1) (EC 2.3.1.15), encoded by acpP and plsB.
- Octadecanoyl-ACP (n-C18:0ACP) + Glycerol 3-phosphate -> Acyl carrier protein + 1-octadecanoyl-sn-glycerol 3-phosphate in the cytosol. Glycerol-3-phosphate acyltransferase (C18:0) (EC 2.3.1.15), encoded by acpP and plsB.
- Glycerol 3-phosphate + Cis-octadec-11-enoyl-[acyl-carrier protein] (n-C18:1) -> 1-octadec-11-enoyl-sn-glycerol 3-phosphate + Acyl carrier protein in the cytosol. Glycerol-3-phosphate acyltransferase (C18:1) (EC 2.3.1.15), encoded by acpP and plsB.
- CDP-1,2-ditetradecanoylglycerol + L-Serine -> Phosphatidylserine (ditetradecanoyl, n-C14:0) + H+ + CMP in the cytosol. Phosphatidylserine syntase (n-C14:0), encoded by pssA.
- H+ + Phosphatidylserine (ditetradecanoyl, n-C14:0) -> CO2 + Phosphatidylethanolamine (ditetradecanoyl, n-C14:0) in the cytosol. Phosphatidylserine decarboxylase (n-C14:0), encoded by psd.
- Phosphatidylglycerol (didodecanoyl, n-C12:0) + 2-Acyl-sn-glycero-3-phosphoglycerol (n-C12:0) -> Glycerophosphoglycerol + Acyl phosphatidylglycerol (n-C12:0) in the cytosol. Lysophospholipase L2 (acyltransferase, 2-acyl-glycerophosphoglycerol, n-C12:0), encoded by pldB.
- CDP-1,2-didodecanoylglycerol + L-Serine -> Phosphatidylserine (didodecanoyl, n-C12:0) + H+ + CMP in the cytosol. Phosphatidylserine syntase (n-C12:0) (EC 2.7.8.8), encoded by pssA.
- Phosphatidylserine (didodecanoyl, n-C12:0) + H+ -> Phosphatidylethanolamine (didodecanoyl, n-C12:0) + CO2 in the cytosol. Phosphatidylserine decarboxylase (n-C12:0) (EC 4.1.1.65), encoded by psd.
- Dodecanoly-phosphate (n-C12:0) + H2O -> Dodecanoate (n-C12:0) + Phosphate + 2 H+ in the cytosol. Acylphosphatase (C12:0), encoded by yccX.
- ATP + Dodecanoate (n-C12:0) + 2-Acyl-sn-glycero-3-phosphoethanolamine (n-C12:0) -> Phosphatidylethanolamine (didodecanoyl, n-C12:0) + Diphosphate + AMP in the cytosol. 2-acyl-glycerophospho-ethanolamine acyltransferase (n-C12:0), encoded by aas.
- ATP + Dodecanoate (n-C12:0) + 2-Acyl-sn-glycero-3-phosphoglycerol (n-C12:0) -> Diphosphate + AMP + Phosphatidylglycerol (didodecanoyl, n-C12:0) in the cytosol. 2-acyl-glycerophospho-glycerol acyltransferase (n-C12:0), encoded by aas.
- Phosphate + H+ + Myristoyl-ACP (n-C14:0ACP) -> Tetradecanoyl-phosphate (n-C14:0) + Acyl carrier protein in the cytosol. Acyl-(acyl carrier protein):phosphate acyltransferase (C14:0), encoded by acpP and plsX.
- Tetradecanoyl-phosphate (n-C14:0) + H2O -> Phosphate + 2 H+ + Tetradecanoate (n-C14:0) in the cytosol. Acylphosphatase (C14:0), encoded by yccX.
- ATP + 2-Acyl-sn-glycero-3-phosphoethanolamine (n-C14:0) + Tetradecanoate (n-C14:0) -> Phosphatidylethanolamine (ditetradecanoyl, n-C14:0) + Diphosphate + AMP in the cytosol. 2-acyl-glycerophospho-ethanolamine acyltransferase (n-C14:0), encoded by aas.
- ATP + 2-Acyl-sn-glycero-3-phosphoglycerol (n-C14:0) + Tetradecanoate (n-C14:0) -> Diphosphate + Phosphatidylglycerol (ditetradecanoyl, n-C14:0) + AMP in the cytosol. 2-acyl-glycerophospho-glycerol acyltransferase (n-C14:0), encoded by aas.
- Cis-tetradec-7-enoyl-[acyl-carrier protein] (n-C14:1) + Phosphate + H+ -> Tetradecanoyl-phosphate (n-C14:1) + Acyl carrier protein in the cytosol. Acyl-(acyl carrier protein):phosphate acyltransferase (C14:1), encoded by acpP and plsX.
- Tetradecanoyl-phosphate (n-C14:1) + H2O -> Phosphate + 2 H+ + Tetradecenoate (n-C14:1) in the cytosol. Acylphosphatase (C14:1), encoded by yccX.
- ATP + 2-Acyl-sn-glycero-3-phosphoethanolamine (n-C14:1) + Tetradecenoate (n-C14:1) -> Diphosphate + AMP + Phosphatidylethanolamine (ditetradec-7-enoyl, n-C14:1) in the cytosol. 2-acyl-glycerophospho-ethanolamine acyltransferase (n-C14:1), encoded by aas.
- 2-Acyl-sn-glycero-3-phosphoglycerol (n-C14:1) + ATP + Tetradecenoate (n-C14:1) -> Phosphatidylglycerol (ditetradec-7-enoyl, n-C14:1) + Diphosphate + AMP in the cytosol. 2-acyl-glycerophospho-glycerol acyltransferase (n-C14:1), encoded by aas.
- Phosphate + Palmitoyl-ACP (n-C16:0ACP) + H+ -> Acyl carrier protein + Hexadecanoyl-phosphate (n-C16:0) in the cytosol. Acyl-(acyl carrier protein):phosphate acyltransferase (C16:0), encoded by acpP and plsX.
- H2O + Hexadecanoyl-phosphate (n-C16:0) -> Phosphate + Hexadecanoate (n-C16:0) + 2 H+ in the cytosol. Acylphosphatase (C16:0), encoded by yccX.
- ATP + 2-Acyl-sn-glycero-3-phosphoethanolamine (n-C16:0) + Hexadecanoate (n-C16:0) -> Diphosphate + AMP + Phosphatidylethanolamine (dihexadecanoyl, n-C16:0) in the cytosol. 2-acyl-glycerophospho-ethanolamine acyltransferase (n-C16:0) (EC 2.3.1.40), encoded by aas.
- 2-Acyl-sn-glycero-3-phosphoglycerol (n-C16:0) + ATP + Hexadecanoate (n-C16:0) -> Diphosphate + AMP + Phosphatidylglycerol (dihexadecanoyl, n-C16:0) in the cytosol. 2-acyl-glycerophospho-glycerol acyltransferase (n-C16:0), encoded by aas.
- Phosphate + H+ + Cis-hexadec-9-enoyl-[acyl-carrier protein] (n-C16:1) -> Hexadecanoyl-phosphate (n-C16:1) + Acyl carrier protein in the cytosol. Acyl-(acyl carrier protein):phosphate acyltransferase (C16:1), encoded by acpP and plsX.
- Hexadecanoyl-phosphate (n-C16:1) + H2O -> Hexadecenoate (n-C16:1) + Phosphate + 2 H+ in the cytosol. Acylphosphatase (C16:1), encoded by yccX.
- ATP + 2-Acyl-sn-glycero-3-phosphoethanolamine (n-C16:1) + Hexadecenoate (n-C16:1) -> Diphosphate + Phosphatidylethanolamine (dihexadec-9enoyl, n-C16:1) + AMP in the cytosol. 2-acyl-glycerophospho-ethanolamine acyltransferase (n-C16:1), encoded by aas.
- ATP + 2-Acyl-sn-glycero-3-phosphoglycerol (n-C16:1) + Hexadecenoate (n-C16:1) -> Diphosphate + Phosphatidylglycerol (dihexadec-9-enoyl, n-C16:1) + AMP in the cytosol. 2-acyl-glycerophospho-glycerol acyltransferase (n-C16:1), encoded by aas.
- Octadecanoyl-ACP (n-C18:0ACP) + Phosphate + H+ -> Octadecanoyl-phosphate (n-C18:0) + Acyl carrier protein in the cytosol. Acyl-(acyl carrier protein):phosphate acyltransferase (C18:0), encoded by acpP and plsX.
- H2O + Octadecanoyl-phosphate (n-C18:0) -> Phosphate + 2 H+ + Octadecanoate (n-C18:0) in the cytosol. Acylphosphatase (C18:0), encoded by yccX.
- ATP + Octadecanoate (n-C18:0) + 2-Acyl-sn-glycero-3-phosphoethanolamine (n-C18:0) -> Phosphatidylethanolamine (dioctadecanoyl, n-C18:0) + Diphosphate + AMP in the cytosol. 2-acyl-glycerophospho-ethanolamine acyltransferase (n-C18:0) (EC 2.3.1.40), encoded by aas.
- ATP + Octadecanoate (n-C18:0) + 2-Acyl-sn-glycero-3-phosphoglycerol (n-C18:0) -> Phosphatidylglycerol (dioctadecanoyl, n-C18:0) + Diphosphate + AMP in the cytosol. 2-acyl-glycerophospho-glycerol acyltransferase (n-C18:0), encoded by aas.
- Cis-octadec-11-enoyl-[acyl-carrier protein] (n-C18:1) + Phosphate + H+ -> Octadecanoyl-phosphate (n-C18:1) + Acyl carrier protein in the cytosol. Acyl-(acyl carrier protein):phosphate acyltransferase (C18:1), encoded by acpP and plsX.
- H2O + Octadecanoyl-phosphate (n-C18:1) -> Octadecenoate (n-C18:1) + Phosphate + 2 H+ in the cytosol. Acylphosphatase (C18:1), encoded by yccX.
- Octadecenoate (n-C18:1) + ATP + 2-Acyl-sn-glycero-3-phosphoethanolamine (n-C18:1) -> Diphosphate + AMP + Phosphatidylethanolamine (dioctadec-11-enoyl, n-C18:1) in the cytosol. 2-acyl-glycerophospho-ethanolamine acyltransferase (n-C18:1), encoded by aas.